Vitamin B6 metabolism in Enterococcus sp. 7L76
Subsystem of Path2Models BMID000000142804, a genome-scale metabolic model of Enterococcus sp. 7L76. It holds 7 reactions and 3 genes.
The model assigns no subsystems; reactions are grouped by the KEGG pathway of their KEGG reaction, so a group may be only a fragment of its pathway. Arrows are two-way because the pipeline did not curate directions.

reaction | equation | compartment | EC | gene rule | PMID
ATP:pyridoxal 5'-phosphotransferase | H(+) + pyridoxamine 5'-phosphate(1-) + ADP ⇌ ATP + pyridoxaminium(1+) | intracellular | 2.7.1.35 | ENT_02700 or ENT_13090 | -
pyridoxamine-5'-phosphate phosphohydrolase | H2O + pyridoxamine 5'-phosphate(1-) ⇌ pyridoxaminium(1+) + phosphate | intracellular | 3.1.3.74 | ENT_02700 or ENT_13090 | -
ATP:pyridoxine 5'-phosphotransferase | H(+) + pyridoxine 5'-phosphate(2-) + ADP ⇌ ATP + pyridoxine | intracellular | 2.7.1.-, 2.7.1.35 | ENT_02700 or ENT_13090 | -
pyridoxine-5'-phosphate phosphohydrolase | H2O + pyridoxine 5'-phosphate(2-) ⇌ pyridoxine + phosphate | intracellular | 3.1.3.74 | ENT_02700 or ENT_13090 | -
O-Phospho-4-hydroxy-L-threonine phospho-lyase (adding water) | H2O + 4-(phosphonooxy)-L-threonine ⇌ 4-hydroxy-L-threonine + phosphate | intracellular | 4.2.3.1 | ENT_16320 | -
ATP:pyridoxal 5'-phosphotransferase | H(+) + pyridoxal 5'-phosphate + ADP ⇌ ATP + pyridoxal | intracellular | 2.7.1.35 | ENT_02700 or ENT_13090 | -
pyridoxal-5'-phosphate phosphohydrolase | pyridoxal + phosphate ⇌ pyridoxal 5'-phosphate + H2O | intracellular | 3.1.3.74 | ENT_02700 or ENT_13090 | -

Genes: ENT_02700, ENT_13090, ENT_16320